One subsystem of EMBL GEMs Streptomyces gilvigriseus MUSC 26, a genome-scale metabolic model of Streptomyces gilvigriseus MUSC 26: 13 reactions and 9 genes.
The model file names no subsystems; reactions are grouped by the subsystem or pathway that their identifiers have in BiGG, VMH, KEGG or MetaCyc, so a group may be only a fragment of its pathway.

reaction | equation | compartment | EC | gene rule | PMID
Formimidoyltransferase cyclodeaminase reversible | 2 H+ + 5forthf c => 5,10-Methenyltetrahydrofolate + Ammonium | cytosol | 4.3.1.4 | - | -
Methenyltetrahydrofolate cyclohydrolase | H2O + 5,10-Methenyltetrahydrofolate <=> 10-Formyltetrahydrofolate + H+ | cytosol | 3.5.4.9 | WP_071656664.1 or WP_071657372.1 or WP_071658771.1 | -
Formyltetrahydrofolate deformylase | 10-Formyltetrahydrofolate + H2O => Formate + H+ + 5,6,7,8-Tetrahydrofolate | cytosol | 3.5.1.10 | WP_071657509.1 | -
Formate-tetrahydrofolate ligase | ATP + Formate + 5,6,7,8-Tetrahydrofolate => 10-Formyltetrahydrofolate + ADP + Phosphate | cytosol | 6.3.4.3 | WP_071656664.1 | -
Formimidoyltransferase cyclodeaminase | L-Glutamate + 5forthf c <=> H+ + 5,6,7,8-Tetrahydrofolate + N-Formimidoyl-L-glutamate | cytosol | 4.3.1.4 | - | -
Methylenetetrahydrofolate dehydrogenase (NADP) | 5,10-Methylenetetrahydrofolate + NADP+ <=> 5,10-Methenyltetrahydrofolate + NADPH | cytosol | 1.5.1.5 | WP_071656664.1 or WP_071657372.1 | -
Glycolaldehyde dehydrogenase | Glycolaldehyde + H2O + NAD+ => Glycolate + 2 H+ + NADH | cytosol | 1.2.1.21 | WP_079170011.1 | -
2-amino-4-hydroxy-6-hydroxymethyldihydropteridine diphosphokinase | ATP + 2 Amino 4 hydroxy 6 hydroxymethyl 7 8 dihydropteridine => AMP + H+ + 2 Amino 4 hydroxy 6 hydroxymethyl 7 8 dihydropteridine diphosphate | cytosol | - | WP_071655027.1 | -
Dihydropteroate synthase | 4-Aminobenzoate + 2 Amino 4 hydroxy 6 hydroxymethyl 7 8 dihydropteridine diphosphate => Dihydropteroate + Diphosphate | cytosol | 2.5.1.15 | WP_071655027.1 or WP_071656019.1 or WP_079169963.1 | -
Methylenetetrahydrofolate dehydrogenase  NAD | 5,10-Methylenetetrahydrofolate + NAD+ => 5,10-Methenyltetrahydrofolate + NADH | cytosol | 1.5.1.15 | WP_071657372.1 | -
5,10-methylenetetrahydrofolate reductase (NADH) | 2 H+ + 5,10-Methylenetetrahydrofolate + NADH => 5-Methyltetrahydrofolate + NAD+ | cytosol | 1.5.1.20 | WP_079170397.1 | -
5,10-methylenetetrahydrofolate reductase (NADH) | H+ + 5,10-Methylenetetrahydrofolate + NADH => 5-Methyltetrahydrofolate + NAD+ | cytosol | 1.5.1.20 | WP_079170397.1 | -
5 10 methylenetetrahydrofolatereductase  NADPH | 2 H+ + 5,10-Methylenetetrahydrofolate + NADPH => 5-Methyltetrahydrofolate + NADP+ | cytosol | 1.5.1.20 | WP_079170397.1 | -

Genes: WP_071655027.1, WP_071656019.1, WP_079169963.1, WP_071657509.1, WP_071656664.1, WP_079170011.1, WP_071657372.1, WP_071658771.1, WP_079170397.1

Subsystem: Folate Metabolism